Pseudomonas_aeruginosa_PA7_SEED_model (liaochen1988/Source_code_for_Pseudomonas_Metabolomics_Paper): Chlorocyclohexane and chlorobenzene degradation
Organism: Pseudomonas paraeruginosa PA7
6 reactions and 4 genes.
The model file names no subsystems; reactions are grouped by the subsystem or pathway that their identifiers have in BiGG, VMH, KEGG or MetaCyc, so a group may be only a fragment of its pathway.

1. catechol:oxygen 1,2-oxidoreductase, EC 1.13.11.1
   O2 + 3,4,6-Trichlorocatechol ⇌ 2 H+ + 2,3,5-Trichloro-cis,cis-muconate  (cytosol_0)
   Genes: fig|287.6657.peg.2685

2. cis 2 Chloro 4 carboxymethylenebut 2 en 1 4 olide cis trans isomerase, EC 5.2.1.10
   cis-2-Chlorodienelactone ⇌ trans-2-Chlorodienelactone  (cytosol_0)
   Genes: fig|287.6657.peg.2718 or fig|287.6657.peg.3233

3. 2,4-dichlorophenol,NADPH:oxygen oxidoreductase(6-hydroxylating), EC 1.14.13.20
   NADPH + O2 + H+ + 2,4-Dichlorophenol ⇌ H2O + NADP + 3,5-Dichlorocatechol  (cytosol_0)
   Genes: fig|287.6657.peg.3742

4. 4 chlorophenol NADPH oxygen oxidoreductase 6 hydroxylating, EC 1.14.13.-, 1.14.13.20, 1.14.13.7
   NADPH + O2 + H+ + p-Chlorophenol ⇌ H2O + NADP + 4-Chlorocatechol  (cytosol_0)
   Genes: fig|287.6657.peg.3742

5. rxn02969, EC 1.13.11.1
   O2 + 4-Chlorocatechol ⇌ 2 H+ + 3-Chloro-cis,cis-muconate  (cytosol_0)
   Genes: fig|287.6657.peg.2685

6. catechol:oxygen 1,2-oxidoreductase, EC 1.13.11.1
   O2 + 3-Chlorocatechol ⇌ 2 H+ + 2-Chloro-cis,cis-muconate  (cytosol_0)
   Genes: fig|287.6657.peg.2685

Genes: fig|287.6657.peg.2685, fig|287.6657.peg.2718, fig|287.6657.peg.3233, fig|287.6657.peg.3742